MetaCyc:L-tyrosine biosynthesis II in an organism or community that the file does not name
Subsystem of Model Exported from COBRA Toolbox (emilpaulitz/PCM), a genome-scale metabolic model of an organism or community that the file does not name. It holds 3 reactions and 2 genes.

1. L-arogenate:NADP+ oxidoreductase, EC 1.3.1.78
   NADP+ + Arogenate => NADPH + CO2, carbon dioxide + L-Tyrosine  (chloroplast)
   Genes: EZV62_004347

2. Chorismate pyruvatemutase, EC 5.4.99.5
   Chorismate <=> Prephenate  (chloroplast)

3. L-arogenate:2-oxoglutarate aminotransferase, EC 2.6.1.57, 2.6.1.78
   Oxaloacetate + Arogenate <=> Aspartate + Prephenate  (chloroplast)
   Genes: EZV62_015205
   Note: Imported from aragem model, gpr from Uniprot